Cell Envelope Biosynthesis in Lactobacillus kalixensis DSM 16043
Subsystem of Lactobacillus kalixensis DSM 16043 (Bhagyasri20/ScRNA_seq), a genome-scale metabolic model of Lactobacillus kalixensis DSM 16043. It holds 42 reactions and 19 genes.
The model file names no subsystems; reactions are grouped by the subsystem or pathway that their identifiers have in BiGG, VMH, KEGG or MetaCyc, so a group may be only a fragment of its pathway.

reaction | equation | compartment | EC | gene rule | PMID
Enoyl-[acyl-carrier-protein] reductase (NADH) (n-C4:0) | But-2-enoyl-ACP + H+ + NADH => Butyryl-ACP (n-C4:0ACP) + NAD+ | cytosol | 2.3.1.- | FC46_RS08135 | -
3-oxoacyl-[acyl-carrier-protein] synthase (n-C6:0) | Butyryl-ACP (n-C4:0ACP) + H+ + Malonyl-[acyl-carrier protein] => 3-oxohexanoyl-ACP + Acyl carrier protein + CO2 | cytosol | 2.3.1.86 | FC46_RS08085 and FC46_RS08105 | -
3-oxoacyl-[acyl-carrier-protein] reductase (n-C6:0) | 3-oxohexanoyl-ACP + H+ + NADPH <=> R-3-Hydroxyhexanoyl-ACP + NADP+ | cytosol | 1.1.1.100, 2.3.1.-, 2.3.1.85 | FC46_RS08100 | -
UDPgalactopyranose mutase | UDP-D-galactose(2-) => UDP-D-galacto-1,4-furanose | cytosol | 5.4.99.9 | FC46_RS02540 | -
3-oxoacyl-[acyl-carrier-protein] reductase (n-C4:0) | Acetoacetyl-ACP + H+ + NADPH <=> (R)-3-hydroxybutanoyl-ACP + NADP+ | cytosol | 1.1.1.100 | FC46_RS08100 | -
Enoyl-[acyl-carrier-protein] reductase (NADH) (n-C10:0) | H+ + NADH + (2E)-decenoyl-ACP => Decanoyl-ACP (n-C10:0ACP) + NAD+ | cytosol | 2.3.1.- | FC46_RS08135 | -
3-oxoacyl-[acyl-carrier-protein] synthase (n-C12:0) | Decanoyl-ACP (n-C10:0ACP) + H+ + Malonyl-[acyl-carrier protein] => 3-oxododecanoyl-ACP + Acyl carrier protein + CO2 | cytosol | 2.3.1.86 | FC46_RS08085 and FC46_RS08105 | -
3-oxoacyl-[acyl-carrier-protein] reductase (n-C12:0) | 3-oxododecanoyl-ACP + H+ + NADPH <=> R-3-Hydroxydodecanoyl-ACP + NADP+ | cytosol | 1.1.1.100, 2.3.1.-, 2.3.1.85 | FC46_RS08100 | -
Enoyl-[acyl-carrier-protein] reductase (NADH) (n-C12:0) | H+ + NADH + (2E)-dodecenoyl-ACP => Dodecanoyl-ACP (n-C12:0ACP) + NAD+ | cytosol | 2.3.1.- | FC46_RS08135 | -
3-oxoacyl-[acyl-carrier-protein] synthase (n-C14:0) | Dodecanoyl-ACP (n-C12:0ACP) + H+ + Malonyl-[acyl-carrier protein] => 3-oxotetradecanoyl-ACP + Acyl carrier protein + CO2 | cytosol | 2.3.1.86 | FC46_RS08105 and FC46_RS08085 | -
3-oxoacyl-[acyl-carrier-protein] reductase (n-C14:0) | 3-oxotetradecanoyl-ACP + H+ + NADPH <=> (R)-3-hydroxytetradecanoyl-ACP + NADP+ | cytosol | 1.1.1.100, 2.3.1.-, 2.3.1.85 | FC46_RS08100 | -
Enoyl-[acyl-carrier-protein] reductase (NADH) (n-C14:0) | H+ + NADH + (2E)-tetradecenoyl-ACP => Myristoyl-ACP (n-C14:0ACP) + NAD+ | cytosol | 2.3.1.- | FC46_RS08135 | -
3-oxoacyl-[acyl-carrier-protein] synthase (n-C16:0) | H+ + Malonyl-[acyl-carrier protein] + Myristoyl-ACP (n-C14:0ACP) => 3-oxohexadecanoyl-ACP + Acyl carrier protein + CO2 | cytosol | 2.3.1.86 | FC46_RS08105 and FC46_RS08085 | -
3-oxoacyl-[acyl-carrier-protein] reductase (n-C16:0) | 3-oxohexadecanoyl-ACP + H+ + NADPH <=> (R)-3-hydroxypalmitoyl-ACP + NADP+ | cytosol | 1.1.1.100, 2.3.1.-, 2.3.1.85 | FC46_RS08100 | -
Enoyl-[acyl-carrier-protein] reductase (NADH) (n-C16:0) | H+ + NADH + (2E)-hexadecenoyl-ACP => NAD+ + Palmitoyl-ACP (n-C16:0ACP) | cytosol | 1.3.1.9 | FC46_RS08135 | -
3-oxoacyl-[acyl-carrier-protein] synthase (n-C18:0) | H+ + Malonyl-[acyl-carrier protein] + Palmitoyl-ACP (n-C16:0ACP) => 3-oxostearoyl-ACP + Acyl carrier protein + CO2 | cytosol | 2.3.1.41 | FC46_RS08105 and FC46_RS08085 | -
3-oxoacyl-[acyl-carrier-protein] reductase (n-C18:0) | 3-oxostearoyl-ACP + H+ + NADPH <=> 3-hydroxyoctodecanoyl-ACP + NADP+ | cytosol | 1.1.1.100 | FC46_RS08100 | -
Enoyl-[acyl-carrier-protein] reductase (NADH) (n-C18:0) | H+ + NADH + (2E)-octadecenoyl-ACP => NAD+ + Octadecanoyl-ACP (n-C18:0ACP) | cytosol | 1.3.1.9 | FC46_RS08135 | -
Enoyl-[acyl-carrier-protein] reductase (NADH) (n-C6:0) | H+ + NADH + (2E)-Hexenoyl-ACP => Hexanoyl-ACP (n-C6:0ACP) + NAD+ | cytosol | 2.3.1.- | FC46_RS08135 | -
3-oxoacyl-[acyl-carrier-protein] synthase (n-C8:0) | H+ + Hexanoyl-ACP (n-C6:0ACP) + Malonyl-[acyl-carrier protein] => 3-oxooctanoyl-ACP + Acyl carrier protein + CO2 | cytosol | 2.3.1.86 | FC46_RS08105 and FC46_RS08085 | -
3-oxoacyl-[acyl-carrier-protein] reductase (n-C8:0) | 3-oxooctanoyl-ACP + H+ + NADPH <=> (R)-3-hydroxyoctanoyl-ACP + NADP+ | cytosol | 1.1.1.100, 2.3.1.-, 2.3.1.85 | FC46_RS08100 | -
Enoyl-[acyl-carrier-protein] reductase (NADH) (n-C8:0) | H+ + NADH + (2E)-octenoyl-ACP => NAD+ + Octanoyl-ACP (n-C8:0ACP) | cytosol | 2.3.1.- | FC46_RS08135 | -
3-oxoacyl-[acyl-carrier-protein] synthase (n-C10:0) | H+ + Malonyl-[acyl-carrier protein] + Octanoyl-ACP (n-C8:0ACP) => 3-oxodecanoyl-ACP + Acyl carrier protein + CO2 | cytosol | 2.3.1.86 | FC46_RS08105 and FC46_RS08085 | -
3-oxoacyl-[acyl-carrier-protein] reductase (n-C10:0) | 3-oxodecanoyl-ACP + H+ + NADPH <=> (R)-3-hydroxydecanoyl-ACP + NADP+ | cytosol | 1.1.1.100, 2.3.1.-, 2.3.1.85 | FC46_RS08100 | -
Glucosamine-1-phosphate N-acetyltransferase | Acetyl-CoA + D-Glucosamine 1-phosphate => N-Acetyl-D-glucosamine 1-phosphate + CoA + H+ | cytosol | 2.3.1.157, 2.3.1.4 | FC46_RS04185 and FC46_RS04185 | -
UDP-N-Acetylglucosamine Diphosphorylase | N-Acetyl-D-glucosamine 1-phosphate + H+ + UTP => Diphosphate + UDP-N-acetyl-alpha-D-glucosamine(2-) | cytosol | 2.7.7.23 | FC46_RS04185 and FC46_RS04185 | -
UDP-N-acetylglucosamine 2-epimerase | UDP-N-acetyl-alpha-D-glucosamine(2-) <=> UDP-N-acetyl-D-mannosamine | cytosol | 5.1.3.14 | FC46_RS02165 | -
UDP-N-acetylglucosamine:undecaprenylphosphate N-acetylglucosamine -1-phosphate transferase | UDP-N-acetyl-alpha-D-glucosamine(2-) + Undecaprenyl phosphate => UMP + Undecaprenyl diphospho-N-acetyl-glucosamine | cytosol | - | FC46_RS00690 | -
UDP-N-acetylglucosamine-N-acetylmuramyl-(pentapeptide)pyrophosphoryl-undecaprenol N-acetylglucosamine transferase | UDP-N-acetyl-alpha-D-glucosamine(2-) + Undecaprenyl-diphospho-N-acetylmuramoyl-L-alanyl-D-glutamyl-meso-2,6-diaminopimeloyl-D-alanyl-D-alanine => H+ + Undecaprenyl-diphospho-N-acetylmuramoyl-(N-acetylglucosamine)-L-ala-D-glu-meso-2,6-diaminopimeloyl-D-ala-D-ala + UDP | cytosol | 2.4.1.227 | FC46_RS00995 | -
Glutamine-Fructose-6-Phosphate Transaminase | D-Fructose 6-phosphate + L-glutamine => D-Glucosamine 6-phosphate + L-glutamate | cytosol | 2.6.1.16 | FC46_RS04680 | -
Phosphoglucosamine mutase | D-Glucosamine 1-phosphate <=> D-Glucosamine 6-phosphate | cytosol | 5.4.2.10 | FC46_RS04675 | -
Glutamate racemase | D-Glutamate <=> L-glutamate | cytosol | 5.1.1.3 | FC46_RS01910 | -
UDP-N-acetylenolpyruvoylglucosamine reductase | H+ + NADPH + UDP-N-acetyl-3-O-(1-carboxyvinyl)-D-glucosamine => NADP+ + UDP-N-acetylmuramate | cytosol | 1.3.1.98 | FC46_RS04640 | -
UDP-N-acetylmuramoyl-L-alanine synthetase | L-alanine + ATP-energy + UDP-N-acetylmuramate => ADP + H+ + phosphate + UDP-N-acetylmuramoyl-L-alanine | cytosol | 6.3.2.8 | FC46_RS00505 | -
UDP-N-acetylmuramoyl-L-alanyl-D-glutamate synthetase | ATP-energy + D-Glutamate + UDP-N-acetylmuramoyl-L-alanine => ADP + H+ + phosphate + UDP-N-acetylmuramoyl-L-alanyl-D-glutamate | cytosol | 6.3.2.9 | FC46_RS01000 | -
UDP-N-acetylmuramoyl-L-alanyl-D-glutamyl-meso-2,6-diaminopimelate synthetase | Meso-2,6-Diaminoheptanedioate + ATP-energy + UDP-N-acetylmuramoyl-L-alanyl-D-glutamate => ADP + H+ + phosphate + UDP-N-acetylmuramoyl-L-alanyl-D-gamma-glutamyl-meso-2,6-diaminopimelate | cytosol | 6.3.2.13 | - | -
UDP-N-acetylmuramoyl-L-alanyl-D-glutamyl-meso-2,6-diaminopimeloyl-D-alanyl-D-alanine synthetase | D-Alanyl-D-alanine + ATP-energy + UDP-N-acetylmuramoyl-L-alanyl-D-gamma-glutamyl-meso-2,6-diaminopimelate => ADP + H+ + phosphate + UDP-N-acetylmuramoyl-L-alanyl-D-glutamyl-meso-2,6-diaminopimeloyl-D-alanyl-D-alanine | cytosol | 6.3.2.10 | - | -
Phospho-N-acetylmuramoyl-pentapeptide-transferase (meso-2,6-diaminopimelate) | Undecaprenyl phosphate + UDP-N-acetylmuramoyl-L-alanyl-D-glutamyl-meso-2,6-diaminopimeloyl-D-alanyl-D-alanine => Undecaprenyl-diphospho-N-acetylmuramoyl-L-alanyl-D-glutamyl-meso-2,6-diaminopimeloyl-D-alanyl-D-alanine + UMP | cytosol | 2.7.8.13 | FC46_RS01005 | -
Undecaprenyl-diphosphatase | H2O + Undecaprenyl diphosphate => H+ + phosphate + Undecaprenyl phosphate | cytosol | - | - | -
Glucose-1-Phosphate Thymidylyltransferase | DTTP + D-Glucose 1-phosphate + H+ => DTDP-glucose(2-) + Diphosphate | cytosol | 2.7.7.24 | FC46_RS09355 | -
DTDPglucose 4, 6-Dehydratase | DTDP-glucose(2-) => DTDP-4-dehydro-6-deoxy-alpha-D-glucose(2-) + H2O | cytosol | 4.2.1.46 | FC46_RS09350 | -
DTDP-4-Dehydrorhamnose 3, 5-Epimerase | DTDP-4-dehydro-6-deoxy-alpha-D-glucose(2-) => DTDP-4-dehydro-6-deoxy-L-mannose(2-) | cytosol | 5.1.3.13 | FC46_RS09360 | -